A KEGG organism pathway
Organism: Streptococcus pneumoniae ATCC 700669 (serotype 23F ST81 lineage) (Prokaryotes > Bacteria > Bacilli > Streptococcus)
Derived from the reference map by orthology, which does not show that the pathway is active here.

Reaction sequence 1
(1) Pantothenate => D-4'-Phosphopantothenate. ATP + Pantothenate <=> ADP + D-4'-Phosphopantothenate (R03018, EC 2.7.1.33). Catalysed by type I pantothenate kinase: coaA (SPN23F07600).
(2) D-4'-Phosphopantothenate => (R)-4'-Phosphopantothenoyl-L-cysteine. CTP + D-4'-Phosphopantothenate + L-Cysteine <=> CMP + Diphosphate + (R)-4'-Phosphopantothenoyl-L-cysteine (R04231, EC 6.3.2.5). Catalysed by phosphopantothenate---cysteine ligase (CTP): dpfB (SPN23F11260).
(3) (R)-4'-Phosphopantothenoyl-L-cysteine => Pantetheine 4'-phosphate. (R)-4'-Phosphopantothenoyl-L-cysteine <=> Pantetheine 4'-phosphate + CO2 (R03269, EC 4.1.1.36). Catalysed by phosphopantothenoylcysteine decarboxylase: coaC (SPN23F11270).
(4) Pantetheine 4'-phosphate <=> Dephospho-CoA. ATP + Pantetheine 4'-phosphate <=> Diphosphate + Dephospho-CoA (R03035, EC 2.7.7.3). Catalysed by pantetheine-phosphate adenylyltransferase: coaD (SPN23F19890).
(5) Dephospho-CoA => CoA. ATP + Dephospho-CoA <=> ADP + CoA (R00130, EC 2.7.1.24). Catalysed by dephospho-CoA kinase: coaE (SPN23F08960).

Further reactions
- L-Valine <=> 3-Methyl-2-oxobutanoic acid. L-Valine + 2-Oxoglutarate <=> 3-Methyl-2-oxobutanoic acid + L-Glutamate (R01214, EC 2.6.1.42). Catalysed by branched-chain amino acid aminotransferase: SPN23F07770.
- CoA + Apo-[acyl-carrier protein] => Acyl-carrier protein + Adenosine 3',5'-bisphosphate. CoA + Apo-[acyl-carrier protein] <=> Adenosine 3',5'-bisphosphate + Acyl-carrier protein (R01625, EC 2.7.8.7). Catalysed by holo-[acyl-carrier protein] synthase: acpS (SPN23F16980).
- Pyruvate => (S)-2-Acetolactate. (S)-2-Acetolactate + CO2 <=> 2 Pyruvate (R00226, EC 2.2.1.6). Catalysed by acetolactate synthase I/II/III large subunit: alsS (SPN23F04170); acetolactate synthase I/III small subunit: ilvH (SPN23F04180).
- (S)-2-Acetolactate => (R)-2,3-Dihydroxy-3-methylbutanoate. (R)-2,3-Dihydroxy-3-methylbutanoate + NADP+ <=> (S)-2-Acetolactate + NADPH + H+ (R04439, EC 1.1.1.86). Catalysed by ketol-acid reductoisomerase: ilvC (SPN23F04190).
- (R)-2,3-Dihydroxy-3-methylbutanoate => 3-Methyl-2-oxobutanoic acid. (R)-2,3-Dihydroxy-3-methylbutanoate <=> 3-Methyl-2-oxobutanoic acid + H2O (R04441, EC 4.2.1.9). Catalysed by dihydroxy-acid dehydratase: ilvD (SPN23F21580).
- Pantetheine => Pantetheine 4'-phosphate. ATP + Pantetheine <=> ADP + Pantetheine 4'-phosphate (R02971, EC 2.7.1.33). Catalysed by type I pantothenate kinase: coaA.
- N-((R)-Pantothenoyl)-L-cysteine => (R)-4'-Phosphopantothenoyl-L-cysteine. ATP + N-((R)-Pantothenoyl)-L-cysteine <=> ADP + (R)-4'-Phosphopantothenoyl-L-cysteine (R04391, EC 2.7.1.33). Catalysed by type I pantothenate kinase: coaA.

Name of this pathway: Pantothenate and CoA biosynthesis - Streptococcus pneumoniae ATCC 700669 (serotype 23F ST81 lineage)
KEGG pathway sne00770
Class: Metabolism > Metabolism of cofactors and vitamins

Modules complete in this genome
- Valine/isoleucine biosynthesis, pyruvate => valine / 2-oxobutanoate => isoleucine (M00019)
- Coenzyme A biosynthesis, pantothenate => CoA (M00120)
